One subsystem of Empty model structure (CompBtBs/COBRAxy), a genome-scale metabolic model of an organism or community that the file does not name: 1 reaction.

Boundary reactions, extracellular, enters the system: valinex.

Subsystem: ['L-valine exchange']